Lactobacillus nasuensis JCM 17158 (Tjmoutinho/Lactobacillus): Glycerophospholipid metabolism
Organism: Lacticaseibacillus nasuensis JCM 17158
11 reactions and 10 genes.
The model file names no subsystems; reactions are grouped by the subsystem or pathway that their identifiers have in BiGG, VMH, KEGG or MetaCyc, so a group may be only a fragment of its pathway.

1. sn-Glycero-3-phosphocholine glycerophosphohydrolase, EC 3.1.4.2, 3.1.4.46
   H2O + Glycerophosphocholine → H+ + Glycerol-3-phosphate + Choline  (cytosol)
   Genes: 1291734_._3_._peg_._1601

2. sn-Glycerol-3-phosphate:oxygen 2-oxidoreductase, EC 1.1.3.21
   O2 + Glycerol-3-phosphate → H2O2 + Glycerone-phosphate  (cytosol)
   Genes: 1291734_._3_._peg_._1671

3. sn-Glycerol-3-phosphate:NADP+ 2-oxidoreductase, EC 1.1.1.94
   NADP + Glycerol-3-phosphate ⇌ NADPH + H+ + Glycerone-phosphate  (cytosol)
   Genes: 1291734_._3_._peg_._922 or 1291734_._3_._peg_._922

4. sn-Glycerol-3-phosphate:NAD+ 2-oxidoreductase, EC 1.1.1.8, 1.1.1.94
   NAD + Glycerol-3-phosphate ⇌ NADH + H+ + Glycerone-phosphate  (cytosol)
   Genes: 1291734_._3_._peg_._922 or 1291734_._3_._peg_._922

5. Acyl-CoA:glycerone-phosphate O-acyltransferase, EC 2.3.1.42
   Glycerone-phosphate + Acyl-CoA ⇌ CoA + Acylglycerone phosphate  (cytosol)
   Genes: 1291734_._3_._peg_._1786

6. sn-Glycerol-3-phosphate:(acceptor) 2-oxidoreductase, EC 1.1.5.3, 1.1.99.5
   FAD + H+ + Glycerol-3-phosphate ⇌ Glycerone-phosphate + FADH2  (cytosol)
   Genes: 1291734_._3_._peg_._1670

7. sn-Glycero-3-phosphoethanolamine glycerophosphohydrolase, EC 3.1.4.2, 3.1.4.46
   H2O + Glycerophosphoethanolamine ⇌ H+ + Glycerol-3-phosphate + Aminoethanol  (cytosol)
   Genes: 1291734_._3_._peg_._1601

8. CTP:sn-glycerol-3-phosphate cytidylyltransferase, EC 2.7.7.39
   CTP + Glycerol-3-phosphate ⇌ PPi + CDPglycerol  (cytosol)
   Genes: 1291734_._3_._peg_._523

9. ethanolamine ammonia-lyase (acetaldehyde-forming), EC 4.3.1.7
   Aminoethanol ⇌ NH3 + Acetaldehyde  (cytosol)
   Genes: 1291734_._3_._peg_._571

10. ATP:choline phosphotransferase, EC 2.7.1.32
   ATP + Choline ⇌ ADP + H+ + Phosphocholine  (cytosol)
   Genes: 1291734_._3_._peg_._3079

11. CTP:ethanolamine-phosphate cytidylyltransferase, EC 2.7.7.14
   CTP + Phosphoethanolamine ⇌ PPi + CDPethanolamine  (cytosol)
   Genes: 1291734_._3_._peg_._1569 or 1291734_._3_._peg_._1570